KBase model GCF_000953695.1: Terpenoid backbone biosynthesis
Organism: Aliivibrio wodanis
13 reactions and 10 genes.
The model file names no subsystems; reactions are grouped by the subsystem or pathway that their identifiers have in BiGG, VMH, KEGG or MetaCyc, so a group may be only a fragment of its pathway.

reaction | equation | compartment | EC | gene rule | PMID
rxn04996_c0: dimethyallyl diphosphate:NADP+ oxidoreductase | NADPH + H+ + 1-Hydroxy-2-methyl-2-butenyl 4-diphosphate → H2O + NADP + DMAPP | cytosol | 1.17.1.2 | AWOD_RS11395 | -
rxn00830_c0: Isopentenyl-diphosphate delta3-delta2-isomerase | Isopentenyldiphosphate ⇌ DMAPP | cytosol | 5.3.3.2 | AWOD_RS11795 and AWOD_RS16915 | -
rxn01213_c0: Dimethylallyl-diphosphate:isopentenyl-diphosphate | Isopentenyldiphosphate + DMAPP → PPi + H+ + Geranyldiphosphate | cytosol | 2.5.1.1 | AWOD_RS03565 and AWOD_RS12415 | -
rxn01466_c0: Geranyl-diphosphate:isopentenyl-diphosphate geranyltrans-transferase | Isopentenyldiphosphate + Geranyldiphosphate → PPi + H+ + Farnesyldiphosphate | cytosol | 2.5.1.10 | AWOD_RS03565 and AWOD_RS12415 | -
rxn01486_c0: trans,trans-Farnesyl-diphosphate:isopentenyl-diphosphate farnesyltranstransferase | Isopentenyldiphosphate + Farnesyldiphosphate → PPi + H+ + Geranylgeranyl diphosphate | cytosol | 2.5.1.29 | AWOD_RS12415 | -
rxn09345_c0: Undecaprenyl diphosphate synthase | 8 Isopentenyldiphosphate + Farnesyldiphosphate ⇌ 8 PPi + 8 H+ + Bactoprenyl diphosphate | cytosol | 2.5.1.31 | AWOD_RS10715 | -
rxn03958_c0: 1-Deoxy-D-xylulose-5-phosphate isomeroreductase | NADP + 2-C-methyl-D-erythritol4-phosphate ⇌ NADPH + H+ + 1-deoxy-D-xylulose5-phosphate | cytosol | 1.1.1.267 | AWOD_RS10705 | -
rxn08352_c0: 1-hydroxy-2-methyl-2-(E)-butenyl 4-diphosphate reductase (dmpp) | NADH + H+ + 1-Hydroxy-2-methyl-2-butenyl 4-diphosphate → H2O + NAD + DMAPP | cytosol | 1.17.1.2 | AWOD_RS11395 | -
rxn08756_c0: isopentenyl-diphosphate:NAD+ oxidoreductase | NADH + H+ + 1-Hydroxy-2-methyl-2-butenyl 4-diphosphate → H2O + NAD + Isopentenyldiphosphate | cytosol | 1.17.1.2 | AWOD_RS11395 | -
rxn03907_c0: CTP: 2-C-Methyl-D-erythritol 4-phosphate cytidylyltransferase | CTP + 2-C-methyl-D-erythritol4-phosphate ⇌ PPi + 4--cytidine5-diphospho-2-C-methyl-D-erythritol | cytosol | 2.7.7.60 | AWOD_RS11105 | -
rxn03908_c0: ATP:4-(Cytidine 5'-diphospho)-2-C-methyl-D-erythritol 2-phosphotransferase | ATP + 4--cytidine5-diphospho-2-C-methyl-D-erythritol ⇌ ADP + H+ + 2-phospho-4--cytidine5-diphospho-2-C-methyl-D-erythritol | cytosol | 2.7.1.148 | AWOD_RS03880 | -
rxn03910_c0: 2-Phospho-4-(cytidine 5'-diphospho)-2-C-methyl-D-erythritol CMP-lyase (cyclizing) | 2-phospho-4--cytidine5-diphospho-2-C-methyl-D-erythritol ⇌ CMP + 2-C-methyl-D-erythritol2-4-cyclodiphosphate | cytosol | 4.6.1.12 | AWOD_RS11100 | -
rxn04113_c0: isopentenyl-diphosphate:NAD(P)+ oxidoreductase | NADPH + H+ + 1-Hydroxy-2-methyl-2-butenyl 4-diphosphate → H2O + NADP + Isopentenyldiphosphate | cytosol | 1.17.1.2 | AWOD_RS11395 | -